# Sulfur cycle - Halorubrum lacusprofundi
KEGG pathway hla01320
Organism: Halorubrum lacusprofundi (Prokaryotes > Archaea > Methanobacteriota > Halorubrum)
Projected from a reference pathway through KEGG orthologs, so not all of it need apply to this organism.
Class: Pathway map

Reactions
- 3'-Phosphoadenylyl sulfate => Sulfite. Thioredoxin + 3'-Phosphoadenylyl sulfate <=> Thioredoxin disulfide + Sulfite + Adenosine 3',5'-bisphosphate (R02021, EC 1.8.4.8). Catalysed by phosphoadenosine phosphosulfate reductase: Hlac_1106.
- Thiosulfate => Sulfate. Thiosulfate + 5 H2O + 8 Ferricytochrome c <=> 2 Sulfate + 8 Ferrocytochrome c + 10 H+ (R10151). Catalysed by S-sulfosulfanyl-L-cysteine sulfohydrolase: Hlac_3035.
- Hydrogen sulfide => L-Cysteine. O-Acetyl-L-serine + Hydrogen sulfide <=> L-Cysteine + Acetate (R00897, EC 2.5.1.47). Catalysed by cysteine synthase: Hlac_1358.

Other genes on the map
- Hlac_0083: DoxX family protein [K16937; EC 1.8.5.2]
- Hlac_0953: DoxX family protein [K16937; EC 1.8.5.2]
- Hlac_1027: DoxX family protein [K16937; EC 1.8.5.2]
